A KEGG organism pathway
Organism: Weissella soli (Prokaryotes > Bacteria > Bacilli > Weissella)
Projected from a reference pathway through KEGG orthologs, so not all of it need apply to this organism.
Only part of this genome's gene assignments is listed here.

Reaction sequence 1
1) Acetyl-[acyl-carrier protein] + Malonyl-[acyl-carrier protein] => Acetoacetyl-[acp]. Acetyl-[acyl-carrier protein] + Malonyl-[acyl-carrier protein] <=> Acetoacetyl-[acp] + CO2 + Acyl-carrier protein (R04355, EC 2.3.1.179). Catalysed by 3-oxoacyl-[acyl-carrier-protein] synthase II: fabF (WSWS_00363).
2) Acetoacetyl-[acp] => (3R)-3-Hydroxybutanoyl-[acyl-carrier protein]. (3R)-3-Hydroxybutanoyl-[acyl-carrier protein] + NADP+ <=> Acetoacetyl-[acp] + NADPH + H+ (R04533, EC 1.1.1.100). Catalysed by 3-oxoacyl-[acyl-carrier protein] reductase: idnO (WSWS_00362), WSWS_01299.
3) (3R)-3-Hydroxybutanoyl-[acyl-carrier protein] => But-2-enoyl-[acyl-carrier protein]. (3R)-3-Hydroxybutanoyl-[acyl-carrier protein] <=> But-2-enoyl-[acyl-carrier protein] + H2O (R04428, EC 4.2.1.59). Catalysed by 3-hydroxyacyl-[acyl-carrier-protein] dehydratase: fabZ (WSWS_00356), WSWS_00365.
4) But-2-enoyl-[acyl-carrier protein] => Butyryl-[acp]. Butyryl-[acp] + NAD+ <=> But-2-enoyl-[acyl-carrier protein] + NADH + H+ (R04429, EC 1.3.1.9). Catalysed by enoyl-[acyl-carrier protein] reductase II: fabK (WSWS_00360).
5) Butyryl-[acp] + Malonyl-[acyl-carrier protein] => 3-Oxohexanoyl-[acp]. Butyryl-[acp] + Malonyl-[acyl-carrier protein] <=> 3-Oxohexanoyl-[acp] + CO2 + Acyl-carrier protein (R04952, EC 2.3.1.179). Catalysed by 3-oxoacyl-[acyl-carrier-protein] synthase II: fabF.
6) 3-Oxohexanoyl-[acp] => (3R)-3-Hydroxyhexanoyl-[acyl-carrier protein]. (3R)-3-Hydroxyhexanoyl-[acyl-carrier protein] + NADP+ <=> 3-Oxohexanoyl-[acp] + NADPH + H+ (R04953, EC 1.1.1.100). Catalysed by 3-oxoacyl-[acyl-carrier protein] reductase: idnO, WSWS_01299.
7) (3R)-3-Hydroxyhexanoyl-[acyl-carrier protein] => trans-Hex-2-enoyl-[acp]. (3R)-3-Hydroxyhexanoyl-[acyl-carrier protein] <=> trans-Hex-2-enoyl-[acp] + H2O (R04954, EC 4.2.1.59). Catalysed by 3-hydroxyacyl-[acyl-carrier-protein] dehydratase: fabZ, WSWS_00365.
8) trans-Hex-2-enoyl-[acp] => Hexanoyl-[acp]. Hexanoyl-[acp] + NAD+ <=> trans-Hex-2-enoyl-[acp] + NADH + H+ (R04955, EC 1.3.1.9). Catalysed by enoyl-[acyl-carrier protein] reductase II: fabK.
9) Hexanoyl-[acp] + Malonyl-[acyl-carrier protein] => 3-Oxooctanoyl-[acp]. Hexanoyl-[acp] + Malonyl-[acyl-carrier protein] <=> 3-Oxooctanoyl-[acp] + CO2 + Acyl-carrier protein (R04957, EC 2.3.1.179). Catalysed by 3-oxoacyl-[acyl-carrier-protein] synthase II: fabF.
10) 3-Oxooctanoyl-[acp] => (3R)-3-Hydroxyoctanoyl-[acyl-carrier protein]. (3R)-3-Hydroxyoctanoyl-[acyl-carrier protein] + NADP+ <=> 3-Oxooctanoyl-[acp] + NADPH + H+ (R04536, EC 1.1.1.100). Catalysed by 3-oxoacyl-[acyl-carrier protein] reductase: idnO, WSWS_01299.
11) (3R)-3-Hydroxyoctanoyl-[acyl-carrier protein] => trans-Oct-2-enoyl-[acp]. (3R)-3-Hydroxyoctanoyl-[acyl-carrier protein] <=> trans-Oct-2-enoyl-[acp] + H2O (R04537, EC 4.2.1.59). Catalysed by 3-hydroxyacyl-[acyl-carrier-protein] dehydratase: fabZ, WSWS_00365.
12) trans-Oct-2-enoyl-[acp] => Octanoyl-[acp]. Octanoyl-[acp] + NAD+ <=> trans-Oct-2-enoyl-[acp] + NADH + H+ (R04958, EC 1.3.1.9). Catalysed by enoyl-[acyl-carrier protein] reductase II: fabK.
13) Octanoyl-[acp] + Malonyl-[acyl-carrier protein] => 3-Oxodecanoyl-[acp]. Octanoyl-[acp] + Malonyl-[acyl-carrier protein] <=> 3-Oxodecanoyl-[acp] + CO2 + Acyl-carrier protein (R04960, EC 2.3.1.179). Catalysed by 3-oxoacyl-[acyl-carrier-protein] synthase II: fabF.
14) 3-Oxodecanoyl-[acp] => (3R)-3-Hydroxydecanoyl-[acyl-carrier protein]. (3R)-3-Hydroxydecanoyl-[acyl-carrier protein] + NADP+ <=> 3-Oxodecanoyl-[acp] + NADPH (R04534, EC 1.1.1.100). Catalysed by 3-oxoacyl-[acyl-carrier protein] reductase: idnO, WSWS_01299.
15) (3R)-3-Hydroxydecanoyl-[acyl-carrier protein] => trans-Dec-2-enoyl-[acp]. (3R)-3-Hydroxydecanoyl-[acyl-carrier protein] <=> trans-Dec-2-enoyl-[acp] + H2O (R04535, EC 4.2.1.59). Catalysed by 3-hydroxyacyl-[acyl-carrier-protein] dehydratase: fabZ, WSWS_00365.
16) trans-Dec-2-enoyl-[acp] => Decanoyl-[acp]. Decanoyl-[acp] + NAD+ <=> trans-Dec-2-enoyl-[acp] + NADH + H+ (R04961, EC 1.3.1.9). Catalysed by enoyl-[acyl-carrier protein] reductase II: fabK.
17) Decanoyl-[acp] + Malonyl-[acyl-carrier protein] => 3-Oxododecanoyl-[acp]. Decanoyl-[acp] + Malonyl-[acyl-carrier protein] <=> 3-Oxododecanoyl-[acp] + CO2 + Acyl-carrier protein (R04963, EC 2.3.1.179). Catalysed by 3-oxoacyl-[acyl-carrier-protein] synthase II: fabF.
18) 3-Oxododecanoyl-[acp] => (3R)-3-Hydroxydodecanoyl-[acyl-carrier protein]. (3R)-3-Hydroxydodecanoyl-[acyl-carrier protein] + NADP+ <=> 3-Oxododecanoyl-[acp] + NADPH + H+ (R04964, EC 1.1.1.100). Catalysed by 3-oxoacyl-[acyl-carrier protein] reductase: idnO, WSWS_01299.
19) (3R)-3-Hydroxydodecanoyl-[acyl-carrier protein] => trans-Dodec-2-enoyl-[acp]. (3R)-3-Hydroxydodecanoyl-[acyl-carrier protein] <=> trans-Dodec-2-enoyl-[acp] + H2O (R04965, EC 4.2.1.59). Catalysed by 3-hydroxyacyl-[acyl-carrier-protein] dehydratase: fabZ, WSWS_00365.
20) trans-Dodec-2-enoyl-[acp] => Dodecanoyl-[acyl-carrier protein]. Dodecanoyl-[acyl-carrier protein] + NAD+ <=> trans-Dodec-2-enoyl-[acp] + NADH + H+ (R04724, EC 1.3.1.9). Catalysed by enoyl-[acyl-carrier protein] reductase II: fabK.
21) Dodecanoyl-[acyl-carrier protein] + Malonyl-[acyl-carrier protein] => 3-Oxotetradecanoyl-[acp]. Dodecanoyl-[acyl-carrier protein] + Malonyl-[acyl-carrier protein] <=> 3-Oxotetradecanoyl-[acp] + CO2 + Acyl-carrier protein (R04726, EC 2.3.1.179). Catalysed by 3-oxoacyl-[acyl-carrier-protein] synthase II: fabF.
22) 3-Oxotetradecanoyl-[acp] => (3R)-3-Hydroxytetradecanoyl-[acyl-carrier protein]. (3R)-3-Hydroxytetradecanoyl-[acyl-carrier protein] + NADP+ <=> 3-Oxotetradecanoyl-[acp] + NADPH + H+ (R04566, EC 1.1.1.100). Catalysed by 3-oxoacyl-[acyl-carrier protein] reductase: idnO, WSWS_01299.
23) (3R)-3-Hydroxytetradecanoyl-[acyl-carrier protein] => trans-Tetradec-2-enoyl-[acp]. (3R)-3-Hydroxytetradecanoyl-[acyl-carrier protein] <=> trans-Tetradec-2-enoyl-[acp] + H2O (R04568, EC 4.2.1.59). Catalysed by 3-hydroxyacyl-[acyl-carrier-protein] dehydratase: fabZ, WSWS_00365.
24) trans-Tetradec-2-enoyl-[acp] => Tetradecanoyl-[acp]. Tetradecanoyl-[acp] + NAD+ <=> trans-Tetradec-2-enoyl-[acp] + NADH + H+ (R04966, EC 1.3.1.9). Catalysed by enoyl-[acyl-carrier protein] reductase II: fabK.
25) Tetradecanoyl-[acp] + Malonyl-[acyl-carrier protein] => 3-Oxohexadecanoyl-[acp]. Tetradecanoyl-[acp] + Malonyl-[acyl-carrier protein] <=> 3-Oxohexadecanoyl-[acp] + CO2 + Acyl-carrier protein (R04968, EC 2.3.1.179). Catalysed by 3-oxoacyl-[acyl-carrier-protein] synthase II: fabF.
26) 3-Oxohexadecanoyl-[acp] => (3R)-3-Hydroxypalmitoyl-[acyl-carrier protein]. (3R)-3-Hydroxypalmitoyl-[acyl-carrier protein] + NADP+ <=> 3-Oxohexadecanoyl-[acp] + NADPH + H+ (R04543, EC 1.1.1.100). Catalysed by 3-oxoacyl-[acyl-carrier protein] reductase: idnO, WSWS_01299.
27) (3R)-3-Hydroxypalmitoyl-[acyl-carrier protein] => trans-Hexadec-2-enoyl-[acp]. (3R)-3-Hydroxypalmitoyl-[acyl-carrier protein] <=> trans-Hexadec-2-enoyl-[acp] + H2O (R04544, EC 4.2.1.59). Catalysed by 3-hydroxyacyl-[acyl-carrier-protein] dehydratase: fabZ, WSWS_00365.
28) trans-Hexadec-2-enoyl-[acp] => Hexadecanoyl-[acp]. Hexadecanoyl-[acp] + NAD+ <=> trans-Hexadec-2-enoyl-[acp] + NADH + H+ (R04969, EC 1.3.1.9). Catalysed by enoyl-[acyl-carrier protein] reductase II: fabK.

Reaction sequence 2 (genes listed for only part of it)
1) Acetyl-CoA => Malonyl-CoA. ATP + Acetyl-CoA + HCO3- <=> ADP + Orthophosphate + Malonyl-CoA (R00742, EC 6.4.1.2). Catalysed by acetyl-CoA carboxylase, biotin carboxylase subunit: accC (WSWS_00366); acetyl-CoA carboxylase carboxyl transferase subunit alpha: accA (WSWS_00368); acetyl-CoA carboxylase carboxyl transferase subunit beta: accD (WSWS_00367); acetyl-CoA carboxylase biotin carboxyl carrier protein: WSWS_00364.
2) Malonyl-CoA => Malonyl-[acyl-carrier protein]. Malonyl-CoA + Acyl-carrier protein <=> CoA + Malonyl-[acyl-carrier protein] (R01626, EC 2.3.1.39). Catalysed by [acyl-carrier-protein] S-malonyltransferase: fabD (WSWS_00361).
3) From the substrate of step 1: Acetyl-CoA => Acetyl-[acyl-carrier protein]. Reaction R01624.
4) Acetyl-[acyl-carrier protein] + Malonyl-[acyl-carrier protein] => Acetoacetyl-[acp]. Reaction R04355 (fabF), as in step 1 of reaction sequence 1.
* Alternative to steps 3-4: Acetyl-CoA + Malonyl-[acyl-carrier protein] => Acetoacetyl-[acp]. Acetyl-CoA + Malonyl-[acyl-carrier protein] <=> Acetoacetyl-[acp] + CoA + CO2 (R10707, EC 2.3.1.180). Catalysed by 3-oxoacyl-[acyl-carrier-protein] synthase III: fabH (WSWS_00358), WSWS_01244.

Further reactions
* Hexadecanoic acid => Palmitoyl-CoA. ATP + Hexadecanoic acid + CoA <=> AMP + Palmitoyl-CoA + Diphosphate (R01280, EC 6.2.1.3). Catalysed by long-chain-fatty-acid---CoA ligase: acsL (WSWS_00738).
* Hexadecanoyl-[acp] => 3-Oxostearoyl-[acp]. Hexadecanoyl-[acp] + Malonyl-[acyl-carrier protein] <=> 3-Oxostearoyl-[acp] + Acyl-carrier protein + CO2 (R07762, EC 2.3.1.179). Catalysed by 3-oxoacyl-[acyl-carrier-protein] synthase II: fabF.
* 3-Oxostearoyl-[acp] => (3R)-3-Hydroxyoctadecanoyl-[acyl-carrier protein]. 3-Oxostearoyl-[acp] + NADPH + H+ <=> (3R)-3-Hydroxyoctadecanoyl-[acyl-carrier protein] + NADP+ (R07763, EC 1.1.1.100). Catalysed by 3-oxoacyl-[acyl-carrier protein] reductase: idnO, WSWS_01299.
* (3R)-3-Hydroxyoctadecanoyl-[acyl-carrier protein] => (2E)-Octadecenoyl-[acp]. (3R)-3-Hydroxyoctadecanoyl-[acyl-carrier protein] <=> (2E)-Octadecenoyl-[acp] + H2O (R07764, EC 2.3.1.-, 4.2.1.-). Catalysed by 3-hydroxyacyl-[acyl-carrier-protein] dehydratase: fabZ, WSWS_00365.
* (2E)-Octadecenoyl-[acp] => Octadecanoyl-[acyl-carrier protein]. (2E)-Octadecenoyl-[acp] + NADH + H+ <=> Octadecanoyl-[acyl-carrier protein] + NAD+ (R07765, EC 1.3.1.9). Catalysed by enoyl-[acyl-carrier protein] reductase II: fabK.

Name of this pathway: Fatty acid metabolism - Weissella soli
KEGG pathway wso01212
Class: Pathway map

Modules complete in this genome
* beta-Oxidation, acyl-CoA synthesis (M00086)
* Fatty acid biosynthesis, initiation (M00082)
* Fatty acid biosynthesis, elongation (M00083)
